# Cardiolipin Biosynthesis CL(20:4(5Z,8Z,11Z,14Z)/16:0/20:5(5Z,8Z,11Z,14Z,17Z)/22:5(7Z,10Z,13Z,16Z,19Z)) (SMP0312851)

Organism: Mus musculus
Category: Metabolite Pathway / Metabolic

## Summary
Cardiolipin (CL) is an important component of the inner mitochondrial membrane where it constitutes about 20% of the total lipid composition. It is essential for the optimal function of numerous enzymes that are involved in mitochondrial energy metabolism (Wikipedia). Cardiolipin biosynthesis occurs mainly in the mitochondria, but there also exists an alternative synthesis route for CDP-diacylglycerol that takes place in the endoplasmic reticulum. This second route may supplement this pathway. All membrane-localized enzymes are coloured dark green in the image. First, dihydroxyacetone phosphate (or glycerone phosphate) from glycolysis is used by the cytosolic enzyme glycerol-3-phosphate dehydrogenase [NAD(+)] to synthesize sn-glycerol 3-phosphate. Second, the mitochondrial outer membrane enzyme glycerol-3-phosphate acyltransferase esterifies an acyl-group to the sn-1 position of sn-glycerol 3-phosphate to form 1-acyl-sn-glycerol 3-phosphate (lysophosphatidic acid or LPA). Third, the enzyme 1-acyl-sn-glycerol-3-phosphate acyltransferase converts LPA into phosphatidic acid (PA or 1,2-diacyl-sn-glycerol 3-phosphate) by esterifying an acyl-group to the sn-2 position of the glycerol backbone. PA is then transferred to the inner mitochondrial membrane to continue cardiolipin synthesis. Fourth, magnesium-dependent phosphatidate cytidylyltransferase catalyzes the conversion of PA into CDP-diacylglycerol. Fifth, CDP-diacylglycerol--glycerol-3-phosphate 3-phosphatidyltransferase synthesizes phosphatidylglycerophosphate (PGP). Sixth, phosphatidylglycerophosphatase and protein-tyrosine phosphatase dephosphorylates PGP to form phosphatidylglycerol (PG). Last, cardiolipin synthase catalyzes the synthesis of cardiolipin by transferring a phosphatidyl group from a second CDP-diacylglycerol to PG. It requires a divalent metal cation cofactor.

## Reactions among these elements
1. Cytidine triphosphate + PA(20:4(5Z,8Z,11Z,14Z)/16:0) => Pyrophosphate + CDP-DG(20:4(5Z,8Z,11Z,14Z)/16:0); catalysed by Phosphatidate cytidylyltransferase 2 (Cds2)
2. Dihydroxyacetone phosphate + NADH => Glycerol 3-phosphate + NAD; catalysed by Glycerol-3-phosphate dehydrogenase [NAD(+)], cytoplasmic (Gpd1)
3. CDP-DG(20:4(5Z,8Z,11Z,14Z)/16:0) + Glycerol 3-phosphate => PGP(20:4(5Z,8Z,11Z,14Z)/16:0) + Cytidine monophosphate; catalysed by CDP-diacylglycerol--glycerol-3-phosphate 3-phosphatidyltransferase, mitochondrial (Pgs1)
4. Arachidonyl-CoA + Glycerol 3-phosphate => Coenzyme A + LysoPA(20:4(5Z,8Z,11Z,14Z)/0:0); catalysed by Glycerol-3-phosphate acyltransferase (Gpam)

## Proteins
Glycerol-3-phosphate dehydrogenase [NAD(+)], cytoplasmic (Gpd1, P13707); Glycerol-3-phosphate dehydrogenase [NAD(+)], cytoplasmic (Gpd1, Q5DTS5); 1-Acyl-sn-glycerol-3-phosphate acyltransferase epsilon (Agpat5, Q9D1E8); 1-acyl-sn-glycerol-3-phosphate acyltransferase epsilon (Agpat5, Q8CGN6); Phosphatidate cytidylyltransferase 2 (Cds2, Q99L43); Phosphatidate cytidylyltransferase 2 (Cds2, Q6NSU1); CDP-diacylglycerol--glycerol-3-phosphate 3-phosphatidyltransferase, mitochondrial (Pgs1, Q8BHF7); CDP-diacylglycerol--glycerol-3-phosphate 3-phosphatidyltransferase, mitochondrial (Pgs1, Q8R4R7); Phosphatidylglycerophosphatase and protein-tyrosine phosphatase 1 (Ptpmt1, Q66GT5); Phosphatidylglycerophosphatase and protein-tyrosine phosphatase 1 (Ptpmt1, Q9D622); Glycerol-3-phosphate acyltransferase; Cardiolipin synthase

## Genes in the diagram
Gpam, Crls1

## Metabolites
Arachidonyl-CoA; CDP-DG(20:4(5Z,8Z,11Z,14Z)/16:0); Coenzyme A; Cytidine monophosphate; Cytidine triphosphate; Dihydroxyacetone phosphate; Glycerol 3-phosphate; Hydrogen Ion; LysoPA(20:4(5Z,8Z,11Z,14Z)/0:0); NAD; NADH; PA(20:4(5Z,8Z,11Z,14Z)/16:0); PG(16:0/16:0); PGP(20:4(5Z,8Z,11Z,14Z)/16:0); Phosphate; Pyrophosphate; Water

## References
PMID 3027100, PMID 3755721, PMID 3015943, PMID 1721057, PMID 16682971, PMID 16141072